AGORA2 Acinetobacter baumannii NIPH 2061: Tetrahydrobiopterin metabolism
Organism: Acinetobacter baumannii NIPH 2061
3 reactions and 3 genes.

- 6,7-dihydrobiopterin + H+ + NADH -> NAD+ + 5,6,7,8-tetrahydrobiopterin in the cytosol. 6, 7-Dihydropteridine Reductase (EC 1.5.1.34), encoded by F977_RS18990 or F977_RS16465.
- GTP + H2O -> 7,8-dihydroneopterin 3-triphosphate(4-) + Formate + H+ in the cytosol. GTP Cyclohydrolase I (EC 3.5.4.16), encoded by 1217645.3.2636_1.peg.
- 6,7-dihydrobiopterin + H+ + NADPH -> NADP+ + 5,6,7,8-tetrahydrobiopterin in the cytosol. NADPH:6, 7-Dihydropteridine Oxidoreductase Ec:1.5.1.34, encoded by F977_RS18990 or F977_RS16465.

Genes: F977_RS18990, F977_RS16465, 1217645.3.2636_1.peg